Arginine and proline metabolism in Burkholderia cepacia (strain J2315 / LMG 16656)
Subsystem of Path2Models BMID000000141094, a genome-scale metabolic model of Burkholderia cepacia (strain J2315 / LMG 16656). It holds 67 reactions and 167 genes.
The model assigns no subsystems; reactions are grouped by the KEGG pathway of their KEGG reaction, so a group may be only a fragment of its pathway. Arrows are two-way because the pipeline did not curate directions.

1. L-Glutamate:ammonia ligase (ADP-forming), EC 6.3.1.2
   H(+) + L-glutamine zwitterion + ADP + phosphate <-> NH4(+) + ATP + L-glutamate  (intracellular)
   Genes: BCAL0600 or BCAL2224 or BCAL2238 or BCAM2094 or BCAM2176 or MetaCyc_GJI4_628_MONOMER or MetaCyc_GJI4_2285_MONOMER or MetaCyc_GJI4_2270_MONOMER

2. L-glutamate:NAD+ oxidoreductase (deaminating), EC 1.4.1.2, 1.4.1.3, 1.4.1.4
   H2O + NAD(+) + L-glutamate <-> H(+) + NADH(2-) + NH4(+) + 2-oxoglutarate  (intracellular)
   Genes: BCAM1822 or BCAL3359 or BCAL0290 or BCAS0734 or MetaCyc_GJI4_5452_MONOMER

3. L-Glutamate:NADP+ oxidoreductase (deaminating), EC 1.4.1.13, 1.4.1.2, 1.4.1.3, 1.4.1.4
   H2O + NADP(+) + L-glutamate <-> H(+) + NH4(+) + 2-oxoglutarate + NADPH  (intracellular)
   Genes: BCAL3359 or BCAL0290 or BCAM1822 or BCAS0734 or MetaCyc_GJI4_3409_MONOMER or MetaCyc_GJI4_311_MONOMER or MetaCyc_GJI4_3439_MONOMER

4. N2-Acetyl-L-ornithine:2-oxoglutarate aminotransferase, EC 2.6.1.11
   2-oxoglutarate + N(2)-acetyl-L-ornithine zwitterion <-> 2-acetamido-5-oxopentanoate + L-glutamate  (intracellular)
   Genes: BCAL1059 or BCAL2701 or MetaCyc_GJI4_1089_MONOMER or MetaCyc_GJI4_2757_MONOMER

5. N-acetyl-L-glutamate-5-semialdehyde:NADP+ 5-oxidoreductase (phosphrylating), EC 1.2.1.38
   H(+) + N-acetyl-L-gamma-glutamyl phosphate(3-) + NADPH <-> 2-acetamido-5-oxopentanoate + NADP(+) + phosphate  (intracellular)
   Genes: BCAL0201 or BCAM0018 or MetaCyc_GJI4_3637_MONOMER or MetaCyc_GJI4_211_MONOMER

6. (S)-1-pyrroline-5-carboxylate:NADP+ oxidoreductase, EC 1.5.1.12
   2 H2O + (S)-1-pyrroline-5-carboxylate + NADP(+) <-> H(+) + NADPH + L-glutamate  (intracellular)
   Genes: BCAL0042

7. L-Glutamine amidohydrolase, EC 1.4.1.13, 1.4.7.1, 3.5.1.2, 3.5.1.38, 4.3.3.6, 6.3.5.4, 6.3.5.5
   H2O + L-glutamine zwitterion <-> NH4(+) + L-glutamate  (intracellular)
   Genes: BCAM2176 or BCAL0600 or BCAL2224 or BCAL2238 or BCAM2094 or MetaCyc_GJI4_5673_MONOMER or MetaCyc_GJI4_1873_MONOMER or MetaCyc_GJI4_3409_MONOMER or MetaCyc_GJI4_5805_MONOMER or MetaCyc_GJI4_310_MONOMER or MetaCyc_GJI4_311_MONOMER or MetaCyc_GJI4_1290_MONOMER or MetaCyc_GJI4_1292_MONOMER

8. (S)-1-pyrroline-5-carboxylate:NAD+ oxidoreductase, EC 1.5.1.-, 1.5.1.12
   2 H2O + (S)-1-pyrroline-5-carboxylate + NAD(+) <-> H(+) + NADH(2-) + L-glutamate  (intracellular)
   Genes: BCAL0042 or MetaCyc_GJI4_43_MONOMER

9. acetyl-CoA:L-glutamate N-acetyltransferase, EC 2.1.4.1, 2.3.1.1
   H(+) + CoA + N-acetyl-L-glutamate(2-) <-> acetyl-CoA(4-) + L-glutamate  (intracellular)
   Genes: BCAL2231 or BCAL3452 or MetaCyc_GJI4_2277_MONOMER

10. acetyl-CoA:putrescine N-acetyltransferase, EC 2.3.1.57
   H(+) + N-acetylputrescinium + CoA <-> putrescine + acetyl-CoA(4-)  (intracellular)
   Genes: BCAL0433 or MetaCyc_GJI4_461_MONOMER

11. S-adenosylmethioninamine:putrescine 3-aminopropyltransferase, EC 2.5.1.16
   H(+) + spermidine(3+) + 5'-S-methyl-5'-thioadenosine <-> putrescine + S-adenosylmethioninaminium  (intracellular)
   Genes: BCAL3390 or BCAM2086 or BCAS0456 or MetaCyc_GJI4_5714_MONOMER or MetaCyc_GJI4_3470_MONOMER

12. S-adenosyl-L-methionine carboxy-lyase [(5-deoxy-5-adenosyl)(3-aminopropyl)methylsulfonium-forming], EC 4.1.1.50
   H(+) + S-adenosyl-L-methionine <-> CO(2) + S-adenosylmethioninaminium  (intracellular)
   Genes: BCAM2082 or MetaCyc_GJI4_5710_MONOMER

13. S-adenosylmethioninamine:spermidine 3-aminopropyltransferase, EC 2.5.1.16, 2.5.1.22
   H(+) + 5'-S-methyl-5'-thioadenosine + spermine(4+) <-> spermidine(3+) + S-adenosylmethioninaminium  (intracellular)
   Genes: BCAL3390 or BCAM2086 or BCAS0456

14. Urea amidohydrolase, EC 3.5.1.5
   2 H(+) + urea + H2O <-> CO(2) + 2 NH4(+)  (intracellular)
   Genes: BCAL3104 or BCAL3105 or BCAL3106 or MetaCyc_GJI4_3185_MONOMER or MetaCyc_GJI4_3186_MONOMER or MetaCyc_GJI4_3187_MONOMER

15. L-arginine carboxy-lyase (agmatine-forming), EC 4.1.1.19
   H(+) + L-argininium(1+) <-> CO(2) + agmatinium(2+)  (intracellular)
   Genes: BCAL2641 or BCAM1112 or MetaCyc_GJI4_4736_MONOMER

16. Agmatine amidinohydrolase, EC 3.5.3.11
   H2O + agmatinium(2+) <-> urea + putrescine  (intracellular)
   Genes: BCAL1218 or BCAM0416 or BCAM1812 or BCAM2482 or BCAS0132 or MetaCyc_GJI4_5442_MONOMER or MetaCyc_GJI4_4037_MONOMER or MetaCyc_GJI4_6117_MONOMER or MetaCyc_GJI4_1248_MONOMER

17. L-ornithine carboxy-lyase (putrescine-forming), EC 4.1.1.17
   H(+) + L-ornithinium(1+) <-> putrescine + CO(2)  (intracellular)
   Genes: BCAM1111 or MetaCyc_GJI4_2696_MONOMER or MetaCyc_GJI4_4735_MONOMER

18. N2-succinyl-L-arginine iminohydrolase (decarboxylating), EC 2.6.1.69, 3.5.3.23
   2 H(+) + N(2)-(3-carboxylatopropionyl)-L-arginine(1-) + 2 H2O <-> N(2)-succinyl-L-ornithinate(1-) + CO(2) + 2 NH4(+)  (intracellular)
   Genes: BCAL1063 or MetaCyc_GJI4_1093_MONOMER

19. urea-1-carboxylate amidohydrolase, EC 3.5.1.54
   3 H(+) + urea-1-carboxylate + H2O <-> 2 CO(2) + 2 NH4(+)  (intracellular)
   Genes: BCAS0273 or MetaCyc_GJI4_580_MONOMER or MetaCyc_GJI4_581_MONOMER or MetaCyc_GJI4_686_MONOMER or MetaCyc_GJI4_687_MONOMER or MetaCyc_GJI4_6755_MONOMER

20. ATP:carbamate phosphotransferase, EC 2.7.2.2
   2 H(+) + carbamoyl phosphate(2-) + ADP <-> CO(2) + NH4(+) + ATP  (intracellular)

21. 4-Guanidinobutanamide amidohydrolase, EC 3.5.1.4
   H2O + 4-guanidiniumylbutanamide(1+) <-> 4-guanidinobutanoic acid zwitterion + NH4(+)  (intracellular)
   Genes: BCAL0148 or BCAM0538 or BCAM0641 or BCAM1315 or BCAM1544 or BCAM1828 or MetaCyc_GJI4_3886_MONOMER or MetaCyc_GJI4_4159_MONOMER or MetaCyc_GJI4_4263_MONOMER or MetaCyc_GJI4_5169_MONOMER or MetaCyc_GJI4_5458_MONOMER or MetaCyc_GJI4_5892_MONOMER or MetaCyc_GJI4_155_MONOMER or MetaCyc_GJI4_3057_MONOMER or MetaCyc_GJI4_4940_MONOMER

22. R07415, EC 1.4.3.-
   gamma-L-glutamylputrescinium(1+) + H2O + dioxygen <-> gamma-glutamyl-gamma-aminobutyraldehyde + NH4(+) + hydrogen peroxide  (intracellular)
   Genes: BCAL0592 or MetaCyc_GJI4_620_MONOMER

23. R07417, EC 1.2.1.-
   H(+) + H(+) + NADH(2-) + 4-(L-gamma-glutamylamino)butanoate <-> gamma-glutamyl-gamma-aminobutyraldehyde + H2O + NAD(+)  (intracellular)
   Genes: BCAL0603

24. R07418, EC 1.2.1.-
   2 H(+) + 4-(L-gamma-glutamylamino)butanoate + NADPH <-> gamma-glutamyl-gamma-aminobutyraldehyde + H2O + NADP(+)  (intracellular)
   Genes: BCAL0603 or MetaCyc_GJI4_631_MONOMER

25. L-Proline:NADP+ 5-oxidoreductase, EC 1.5.1.2
   2 H(+) + (S)-1-pyrroline-5-carboxylate + NADPH <-> L-proline + NADP(+)  (intracellular)
   Genes: BCAL3292 or BCAL0042 or MetaCyc_GJI4_3372_MONOMER

26. trans-4-Hydroxy-L-proline:NADP+ 5-oxidoreductase, EC 1.5.1.12, 1.5.1.2
   H(+) + H(+) + NADPH + 1-pyrroline-3-hydroxy-5-carboxylate <-> NADP(+) + trans-4-hydroxy-L-proline zwitterion  (intracellular)
   Genes: BCAL3292

27. trans-4-Hydroxy-L-proline:NAD+ 5-oxidoreductase, EC 1.5.1.12, 1.5.1.2
   H(+) + H(+) + NADH(2-) + 1-pyrroline-3-hydroxy-5-carboxylate <-> NAD(+) + trans-4-hydroxy-L-proline zwitterion  (intracellular)
   Genes: BCAL3292

28. trans-4-Hydroxy-L-proline 2-epimerase, EC 5.1.1.8
   cis-4-hydroxy-D-proline zwitterion <-> trans-4-hydroxy-L-proline zwitterion  (intracellular)
   Genes: BCAM1267 or MetaCyc_GJI4_4890_MONOMER

29. trans-4-Hydroxy-L-proline:(acceptor) oxidoreductase, EC 1.5.-.-, 1.5.1.12, 1.5.99.8
   H(+) + FADH2 + 1-pyrroline-3-hydroxy-5-carboxylate <-> trans-4-hydroxy-L-proline zwitterion + FAD  (intracellular)
   Genes: BCAL3292

30. L-Proline:NAD+ 5-oxidoreductase, EC 1.5.1.2, 1.5.99.8
   H(+) + H(+) + NADH(2-) + (S)-1-pyrroline-5-carboxylate <-> L-proline + NAD(+)  (intracellular)
   Genes: BCAL3292 or BCAL0042

31. L-1-Pyrroline-3-hydroxy-5-carboxylate:NAD+ oxidoreductase, EC 1.5.1.-, 1.5.1.12
   2 H2O + NAD(+) + 1-pyrroline-3-hydroxy-5-carboxylate <-> H(+) + NADH(2-) + 4-hydroxy-L-glutamate(1-)  (intracellular)
   Genes: BCAL0042

32. L-1-Pyrroline-3-hydroxy-5-carboxylate:NADP+ oxidoreductase, EC 1.5.1.12
   2 H2O + NADP(+) + 1-pyrroline-3-hydroxy-5-carboxylate <-> H(+) + 4-hydroxy-L-glutamate(1-) + NADPH  (intracellular)
   Genes: BCAL0042

33. L-erythro-4-Hydroxyglutamate:NAD+ oxidoreductase, EC 1.5.1.12, 1.5.99.8
   H2O + L-4-hydroxyglutamate semialdehyde + NAD(+) <-> 2 H(+) + NADH(2-) + 4-hydroxy-L-glutamate(1-)  (intracellular)
   Genes: BCAL0042

34. D-Aspartate:2-oxoglutarate aminotransferase, EC 2.6.1.21
   4-hydroxy-L-glutamate(1-) + oxaloacetate <-> D-4-hydroxy-2-oxoglutarate + D-aspartate(1-)  (intracellular)
   Genes: BCAL0705

35. D-4-Hydroxy-2-oxoglutarate glyoxylate-lyase, EC 4.1.1.3, 4.1.2.14, 4.1.3.16
   pyruvate + glyoxylate <-> D-4-hydroxy-2-oxoglutarate  (intracellular)
   Genes: BCAL3366

36. L-erythro-4-hydroxyglutamate:2-oxoglutarate aminotransferase, EC 2.6.1.1, 2.6.1.23
   2-oxoglutarate + 4-hydroxy-L-glutamate(1-) <-> L-glutamate + D-4-hydroxy-2-oxoglutarate  (intracellular)
   Genes: BCAL0705

37. N2-Acetyl-L-ornithine:L-glutamate N-acetyltransferase, EC 2.3.1.35
   L-ornithinium(1+) + N-acetyl-L-glutamate(2-) <-> N(2)-acetyl-L-ornithine zwitterion + L-glutamate  (intracellular)
   Genes: BCAL3452 or BCAL2018 or MetaCyc_GJI4_2277_MONOMER or MetaCyc_GJI4_3533_MONOMER

38. N2-Acetyl-L-ornithine amidohydrolase, EC 3.5.1.14, 3.5.1.16
   H2O + N(2)-acetyl-L-ornithine zwitterion <-> L-ornithinium(1+) + acetate  (intracellular)
   Genes: BCAL2018 or BCAL3452 or MetaCyc_GJI4_2056_MONOMER

39. L-ornithine ammonia-lyase (cyclizing; L-proline-forming), EC 4.3.1.12
   L-ornithinium(1+) <-> L-proline + NH4(+)  (intracellular)
   Genes: BCAL0774 or BCAL3157 or BCAM0592 or BCAM0604 or BCAM1485 or BCAS0026 or MetaCyc_GJI4_4226_MONOMER or MetaCyc_GJI4_5109_MONOMER or MetaCyc_GJI4_801_MONOMER or MetaCyc_GJI4_3237_MONOMER

40. N-Acetylputrescine:oxygen oxidoreductase(deaminating)(flavin-containing), EC 1.4.3.4
   H(+) + NH4(+) + 4-acetamidobutanal + hydrogen peroxide <-> H(+) + N-acetylputrescinium + H2O + dioxygen  (intracellular)
   Genes: BCAM0112 or BCAM0123

41. N-Acetylputrescine acetylhydrolase, EC 3.5.1.62
   putrescine + acetate <-> N-acetylputrescinium + H2O  (intracellular)
   Genes: BCAL0433 or MetaCyc_GJI4_3799_MONOMER

42. Creatinine iminohydrolase, EC 3.5.4.1, 3.5.4.21
   H(+) + creatinine + H2O <-> NH4(+) + N-methylhydantoin  (intracellular)
   Genes: BCAM1457

43. 1-Pyrroline-4-hydroxy-2-carboxylate aminohydrolase (decyclizing), EC 3.5.4.22
   H(+) + 4-hydroxy-1-pyrroline-2-carboxylate + H2O <-> NH4(+) + 2,5-dioxopentanoate  (intracellular)
   Genes: MetaCyc_GJI4_4889_MONOMER

44. L-proline:(acceptor) oxidoreductase, EC 1.5.99.8
   H(+) + AH2 + (S)-1-pyrroline-5-carboxylate <-> L-proline + an oxidized electron acceptor  (intracellular)
   Genes: BCAL0042 or BCAL3292 or MetaCyc_GJI4_43_MONOMER

45. R00135, EC 3.4.11.5
   H2O + a peptide <-> L-proline + a peptide  (intracellular)
   Genes: BCAM1240 or BCAM2366

46. proline racemase, EC 5.1.1.4
   D-proline zwitterion <-> L-proline  (intracellular)
   Genes: BCAM1488 or MetaCyc_GJI4_5112_MONOMER

47. Carbamoyl-phosphate:L-ornithine carbamoyltransferase, EC 2.1.3.3
   H(+) + L-citrulline zwitterion + phosphate <-> L-ornithinium(1+) + carbamoyl phosphate(2-)  (intracellular)
   Genes: MetaCyc_GJI4_2822_MONOMER

48. N-acetyl-L-citrulline amidohydrolase, EC 3.5.1.16, 3.5.1.-
   H2O + N-acetyl-L-citrullinate <-> L-citrulline zwitterion + acetate  (intracellular)
   Genes: BCAL2018 or MetaCyc_GJI4_2056_MONOMER

49. L-Citrulline:L-aspartate ligase (AMP-forming), EC 6.3.4.5
   H(+) + diphosphate(3-) + AMP + (N(omega)-L-arginino)succinate(1-) <-> L-citrulline zwitterion + ATP + L-aspartate(1-)  (intracellular)
   Genes: BCAM0746 or MetaCyc_GJI4_4370_MONOMER

50. N-succinyl-L-glutamate amidohydrolase, EC 3.5.1.96
   succinate(2-) + L-glutamate <-> N-(3-carboxylatopropanoyl)-L-glutamate(3-) + H2O  (intracellular)
   Genes: BCAL1064 or MetaCyc_GJI4_6508_MONOMER or MetaCyc_GJI4_6590_MONOMER or MetaCyc_GJI4_5181_MONOMER or MetaCyc_GJI4_6212_MONOMER or MetaCyc_GJI4_6262_MONOMER or MetaCyc_GJI4_1094_MONOMER

51. N-succinyl-L-glutamate 5-semialdehyde:NAD+ oxidoreductase, EC 1.2.1.71
   2 H(+) + NADH(2-) + N-(3-carboxylatopropanoyl)-L-glutamate(3-) <-> N-succinyl-L-glutamic 5-semialdehyde(2-) + H2O + NAD(+)  (intracellular)
   Genes: BCAL1062 or MetaCyc_GJI4_6619_MONOMER or MetaCyc_GJI4_6759_MONOMER or MetaCyc_GJI4_4090_MONOMER or MetaCyc_GJI4_4120_MONOMER or MetaCyc_GJI4_4440_MONOMER or MetaCyc_GJI4_4887_MONOMER or MetaCyc_GJI4_5165_MONOMER or MetaCyc_GJI4_5473_MONOMER or MetaCyc_GJI4_6103_MONOMER or MetaCyc_GJI4_1092_MONOMER or MetaCyc_GJI4_1213_MONOMER or MetaCyc_GJI4_2678_MONOMER or MetaCyc_GJI4_2850_MONOMER

52. L-Glutamate 5-semialdehyde:NAD+ oxidoreductase, EC 1.5.1.12
   H2O + L-glutamic 5-semialdehyde zwitterion + NAD(+) <-> 2 H(+) + NADH(2-) + L-glutamate  (intracellular)
   Genes: BCAL0042

53. ATP:L-glutamate 5-phosphotransferase, EC 2.7.2.11
   ATP + L-glutamate <-> L-gamma-glutamyl phosphate(2-) + ADP  (intracellular)
   Genes: BCAL3439 or MetaCyc_GJI4_3519_MONOMER

54. L-glutamate-5-semialdehyde:NADP+ 5-oxidoreductase (phosphorylating), EC 1.2.1.41
   H(+) + L-gamma-glutamyl phosphate(2-) + NADPH <-> L-glutamic 5-semialdehyde zwitterion + NADP(+) + phosphate  (intracellular)
   Genes: BCAL3370 or MetaCyc_GJI4_3450_MONOMER

55. R03314
   H(+) + H2O + (S)-1-pyrroline-5-carboxylate <-> L-glutamic 5-semialdehyde zwitterion  (intracellular)

56. 4-Aminobutyraldehyde:NAD+ oxidoreductase, EC 1.2.1.3
   H2O + 4-ammoniobutanal + NADP(+) <-> 2 H(+) + 4-aminobutanoate + NADPH  (intracellular)
   Genes: BCAL0064 or BCAL2623 or BCAM2468

57. 4-aminobutanal:NAD+ 1-oxidoreductase, EC 1.2.1.-, 1.2.1.19, 1.2.1.3
   H2O + 4-ammoniobutanal + NAD(+) <-> 2 H(+) + NADH(2-) + 4-aminobutanoate  (intracellular)
   Genes: BCAL0064 or BCAL2623 or BCAM2468

58. 4-(Glutamylamino)butanoate amidohydrolase, EC 3.5.1.94
   4-(L-gamma-glutamylamino)butanoate + H2O <-> 4-aminobutanoate + L-glutamate  (intracellular)
   Genes: MetaCyc_GJI4_629_MONOMER or MetaCyc_GJI4_2286_MONOMER

59. N2-succinyl-L-ornithine:2-oxoglutarate 5-aminotransferase, EC 2.6.1.81
   N(2)-succinyl-L-ornithinate(1-) + 2-oxoglutarate <-> N-succinyl-L-glutamic 5-semialdehyde(2-) + L-glutamate  (intracellular)
   Genes: MetaCyc_GJI4_1089_MONOMER

60. glutamate putrescine ligase, EC 6.3.1.11
   H(+) + gamma-L-glutamylputrescinium(1+) + ADP + phosphate <-> putrescine + ATP + L-glutamate  (intracellular)
   Genes: MetaCyc_GJI4_5723_MONOMER

61. putrescine:pyruvate aminotransferase, EC 2.6.1.-
   putrescine + pyruvate <-> L-alanine zwitterion + 4-ammoniobutanal  (intracellular)
   Genes: BCAL0599

62. N4-Acetylaminobutanal:NAD+ oxidoreductase, EC 1.2.1.3
   2 H(+) + NADH(2-) + 4-acetamidobutanoate <-> 4-acetamidobutanal + H2O + NAD(+)  (intracellular)
   Genes: BCAL0064 or BCAL2623 or BCAM2468 or MetaCyc_GJI4_6619_MONOMER or MetaCyc_GJI4_6759_MONOMER or MetaCyc_GJI4_4090_MONOMER or MetaCyc_GJI4_4120_MONOMER or MetaCyc_GJI4_4440_MONOMER or MetaCyc_GJI4_4887_MONOMER or MetaCyc_GJI4_5165_MONOMER or MetaCyc_GJI4_5473_MONOMER or MetaCyc_GJI4_6103_MONOMER or MetaCyc_GJI4_1213_MONOMER or MetaCyc_GJI4_2678_MONOMER or MetaCyc_GJI4_2850_MONOMER or MetaCyc_GJI4_65_MONOMER

63. N2-(D-1-carboxyethyl)-L-arginine:NAD+ oxidoreductase (L-arginine-forming), EC 1.5.1.11
   H2O + D-octopine dizwitterion + NAD(+) <-> H(+) + NADH(2-) + pyruvate + L-argininium(1+)  (intracellular)
   Genes: MetaCyc_GJI4_4277_MONOMER

64. 2-(Nomega-L-arginino)succinate arginine-lyase (fumarate-forming), EC 4.3.2.1
   L-argininium(1+) + fumarate(2-) <-> (N(omega)-L-arginino)succinate(1-)  (intracellular)
   Genes: BCAL2638 or MetaCyc_GJI4_2693_MONOMER

65. succinyl-CoA:L-arginine N2-succinyltransferase, EC 2.3.1.109
   H(+) + CoA + N(2)-(3-carboxylatopropionyl)-L-arginine(1-) <-> L-argininium(1+) + succinyl-CoA(5-)  (intracellular)
   Genes: BCAL1060 or BCAL1061

66. Urea:carbon-dioxide ligase (ADP-forming), EC 6.3.4.6
   H(+) + urea-1-carboxylate + ADP + phosphate <-> urea + ATP + bicarbonate  (intracellular)
   Genes: BCAL0659 or BCAS0272

67. ATP:N-acetyl-L-glutamate 5-phosphotransferase, EC 2.7.2.8
   ATP + N-acetyl-L-glutamate(2-) <-> N-acetyl-L-gamma-glutamyl phosphate(3-) + ADP  (intracellular)
   Genes: BCAL0496 or BCAM0544 or MetaCyc_GJI4_4165_MONOMER or MetaCyc_GJI4_526_MONOMER

Genes: BCAL3104, BCAL3105, BCAL3106, MetaCyc_GJI4_3185_MONOMER, MetaCyc_GJI4_3186_MONOMER, MetaCyc_GJI4_3187_MONOMER, BCAM0746, MetaCyc_GJI4_4370_MONOMER, BCAL2638, MetaCyc_GJI4_2693_MONOMER, BCAM1822, BCAL3359, BCAL0290, BCAS0734, MetaCyc_GJI4_5452_MONOMER, MetaCyc_GJI4_3409_MONOMER, MetaCyc_GJI4_311_MONOMER, MetaCyc_GJI4_3439_MONOMER, BCAL0600, BCAL2224, BCAL2238, BCAM2094, BCAM2176, MetaCyc_GJI4_628_MONOMER, MetaCyc_GJI4_2285_MONOMER, MetaCyc_GJI4_2270_MONOMER, MetaCyc_GJI4_5673_MONOMER, MetaCyc_GJI4_1873_MONOMER, MetaCyc_GJI4_5805_MONOMER, MetaCyc_GJI4_310_MONOMER, MetaCyc_GJI4_1290_MONOMER, MetaCyc_GJI4_1292_MONOMER, BCAL0042, MetaCyc_GJI4_43_MONOMER, BCAL3390, BCAM2086, BCAS0456, MetaCyc_GJI4_5714_MONOMER, MetaCyc_GJI4_3470_MONOMER, BCAM2082, MetaCyc_GJI4_5710_MONOMER, BCAL2231, BCAL3452, MetaCyc_GJI4_2277_MONOMER, BCAL0496, BCAM0544, MetaCyc_GJI4_4165_MONOMER, MetaCyc_GJI4_526_MONOMER, BCAL0201, BCAM0018, MetaCyc_GJI4_3637_MONOMER, MetaCyc_GJI4_211_MONOMER, BCAL1059, BCAL2701, MetaCyc_GJI4_1089_MONOMER, MetaCyc_GJI4_2757_MONOMER, BCAL2018, MetaCyc_GJI4_2056_MONOMER, MetaCyc_GJI4_3533_MONOMER, BCAL3292, MetaCyc_GJI4_3372_MONOMER, BCAM1240, BCAM2366, BCAM1488, MetaCyc_GJI4_5112_MONOMER, BCAL0705, BCAL3366, BCAL0148, BCAM0538, BCAM0641, BCAM1315, BCAM1544, BCAM1828, MetaCyc_GJI4_3886_MONOMER, MetaCyc_GJI4_4159_MONOMER, MetaCyc_GJI4_4263_MONOMER, MetaCyc_GJI4_5169_MONOMER, MetaCyc_GJI4_5458_MONOMER, MetaCyc_GJI4_5892_MONOMER, MetaCyc_GJI4_155_MONOMER, MetaCyc_GJI4_3057_MONOMER, MetaCyc_GJI4_4940_MONOMER, BCAL2641, BCAM1112, MetaCyc_GJI4_4736_MONOMER, BCAL1218, BCAM0416, BCAM1812, BCAM2482, BCAS0132, MetaCyc_GJI4_5442_MONOMER, MetaCyc_GJI4_4037_MONOMER, MetaCyc_GJI4_6117_MONOMER, MetaCyc_GJI4_1248_MONOMER, BCAL1060, BCAL1061, BCAL1063, MetaCyc_GJI4_1093_MONOMER, BCAL1062, MetaCyc_GJI4_6619_MONOMER, MetaCyc_GJI4_6759_MONOMER, MetaCyc_GJI4_4090_MONOMER, MetaCyc_GJI4_4120_MONOMER, MetaCyc_GJI4_4440_MONOMER, MetaCyc_GJI4_4887_MONOMER, MetaCyc_GJI4_5165_MONOMER, MetaCyc_GJI4_5473_MONOMER, MetaCyc_GJI4_6103_MONOMER, MetaCyc_GJI4_1092_MONOMER, MetaCyc_GJI4_1213_MONOMER, MetaCyc_GJI4_2678_MONOMER, MetaCyc_GJI4_2850_MONOMER, BCAL1064, MetaCyc_GJI4_6508_MONOMER, MetaCyc_GJI4_6590_MONOMER, MetaCyc_GJI4_5181_MONOMER, MetaCyc_GJI4_6212_MONOMER, MetaCyc_GJI4_6262_MONOMER, MetaCyc_GJI4_1094_MONOMER, BCAM1111, MetaCyc_GJI4_2696_MONOMER, MetaCyc_GJI4_4735_MONOMER, BCAL3439, MetaCyc_GJI4_3519_MONOMER, BCAL3370, MetaCyc_GJI4_3450_MONOMER, BCAL0592, MetaCyc_GJI4_620_MONOMER, BCAL0603, MetaCyc_GJI4_631_MONOMER, BCAL0599, BCAL0064, BCAL2623, BCAM2468, BCAL0433, MetaCyc_GJI4_461_MONOMER, BCAM0112, BCAM0123, MetaCyc_GJI4_65_MONOMER, BCAL0659, BCAS0272, BCAS0273, MetaCyc_GJI4_580_MONOMER, MetaCyc_GJI4_581_MONOMER, MetaCyc_GJI4_686_MONOMER, MetaCyc_GJI4_687_MONOMER, MetaCyc_GJI4_6755_MONOMER, BCAL0774, BCAL3157, BCAM0592, BCAM0604, BCAM1485, BCAS0026, MetaCyc_GJI4_4226_MONOMER, MetaCyc_GJI4_5109_MONOMER, MetaCyc_GJI4_801_MONOMER, MetaCyc_GJI4_3237_MONOMER, BCAM1267, MetaCyc_GJI4_4890_MONOMER, BCAM1457, MetaCyc_GJI4_3799_MONOMER, MetaCyc_GJI4_4277_MONOMER, MetaCyc_GJI4_2822_MONOMER, MetaCyc_GJI4_629_MONOMER, MetaCyc_GJI4_2286_MONOMER, MetaCyc_GJI4_4889_MONOMER, MetaCyc_GJI4_5723_MONOMER